AGORA2 Haemophilus influenzae F3047: Tetrahydrobiopterin metabolism
Organism: Haemophilus influenzae F3047
3 reactions and 2 genes.
Reactions are grouped by the subsystem they have in other AGORA2 strains.

1. 6, 7-Dihydropteridine Reductase (DHPR), EC 1.5.1.34
   6,7-dihydrobiopterin + H+ + NADH -> NAD+ + 5,6,7,8-tetrahydrobiopterin  (cytoplasm)
   Genes: HICON_RS06655

2. GTP Cyclohydrolase I (GTPCI), EC 3.5.4.16
   GTP + H2O -> 7,8-dihydroneopterin 3-triphosphate(4-) + Formate + H+  (cytoplasm)
   Genes: 935897.3.1504_1.peg

3. NADPH:6, 7-Dihydropteridine Oxidoreductase Ec:1.5.1.34 (r0398)
   6,7-dihydrobiopterin + H+ + NADPH -> NADP+ + 5,6,7,8-tetrahydrobiopterin  (cytoplasm)
   Genes: HICON_RS06655

Genes: HICON_RS06655, 935897.3.1504_1.peg